# Metabolic pathways - Lachnoclostridium sp. YL32 (part 4 of 6)
KEGG pathway lacy01100
Organism: Lachnoclostridium sp. YL32 (Prokaryotes > Bacteria > Clostridia > Lachnoclostridium)
The steps and any description are KEGG's general ones. This genome's genes are matched to them by orthology.

Further reactions:
- D-Erythrose 4-phosphate + Glycerone phosphate <=> Sedoheptulose 1,7-bisphosphate. Sedoheptulose 1,7-bisphosphate <=> Glycerone phosphate + D-Erythrose 4-phosphate (R01829, EC 4.1.2.13). Catalysed by fructose-bisphosphate aldolase, class I: A4V08_33435; fructose-bisphosphate aldolase, class II: A4V08_03065, A4V08_05985, A4V08_13005, A4V08_13860, A4V08_16510, A4V08_19530, A4V08_20965, A4V08_21585, A4V08_23590.
- Dihydropteroate <=> Dihydrofolate. ATP + Dihydropteroate + L-Glutamate <=> ADP + Orthophosphate + Dihydrofolate (R02237, EC 6.3.2.12, 6.3.2.17). Catalysed by dihydrofolate synthase / folylpolyglutamate synthase: A4V08_34150.
- Dihydrofolate <=> Tetrahydrofolate. Tetrahydrofolate + NAD+ <=> Dihydrofolate + NADH + H+ (R00936, EC 1.5.1.3). Catalysed by dihydrofolate reductase: A4V08_27125, A4V08_27130.
- Dihydrofolate <=> Tetrahydrofolate. Tetrahydrofolate + NADP+ <=> Dihydrofolate + NADPH + H+ (R00939, EC 1.5.1.3). Catalysed by dihydrofolate reductase: A4V08_27125, A4V08_27130.
- 5'-Methylthioadenosine <=> 5-Methylthio-D-ribose. 5'-Methylthioadenosine + H2O <=> Adenine + 5-Methylthio-D-ribose (R01401, EC 3.2.2.9). Catalysed by adenosylhomocysteine nucleosidase: A4V08_15010.
- 5-Methylthio-D-ribose <=> S-Methyl-5-thio-D-ribose 1-phosphate. ATP + 5-Methylthio-D-ribose <=> ADP + S-Methyl-5-thio-D-ribose 1-phosphate (R04143, EC 2.7.1.100). Catalysed by 5-methylthioribose kinase: A4V08_15540.
- 5'-Methylthioadenosine <=> S-Methyl-5-thio-D-ribose 1-phosphate. 5'-Methylthioadenosine + Orthophosphate <=> Adenine + S-Methyl-5-thio-D-ribose 1-phosphate (R01402, EC 2.4.2.28). Catalysed by purine-nucleoside/S-methyl-5'-thioadenosine phosphorylase / adenosine deaminase: A4V08_34585.
- S-Methyl-5-thio-D-ribose 1-phosphate <=> S-Methyl-5-thio-D-ribulose 1-phosphate (R04420, EC 5.3.1.23). Catalysed by methylthioribose-1-phosphate isomerase: A4V08_15535.
- trans-Anhydromevalonate 5-phosphate <=> Isopentenyl phosphate. trans-Anhydromevalonate 5-phosphate <=> Isopentenyl phosphate + CO2 (R12895, EC 4.1.1.126). Catalysed by flavin prenyltransferase: A4V08_04555, A4V08_07365.
- CTP + D-Ribitol 5-phosphate <=> CDP-ribitol. CTP + D-Ribitol 5-phosphate <=> Diphosphate + CDP-ribitol (R02921, EC 2.7.7.40). Catalysed by D-ribitol-5-phosphate cytidylyltransferase: A4V08_30975.
- Hydroxypyruvate <=> D-Glycerate. D-Glycerate + NAD+ <=> Hydroxypyruvate + NADH + H+ (R01388, EC 1.1.1.29). Catalysed by glycerate dehydrogenase: A4V08_06580, A4V08_16535, A4V08_19455, A4V08_24930.
- D-Glycerate <=> 2-Phospho-D-glycerate. D-Glycerate + ATP <=> 2-Phospho-D-glycerate + ADP (R08572, EC 2.7.1.165). Catalysed by glycerate 2-kinase: A4V08_24830.
- L-Glutamate <=> L-Glutamyl-tRNA(Glu). tRNA(Glu) + L-Glutamate + ATP <=> L-Glutamyl-tRNA(Glu) + Diphosphate + AMP (R05578, EC 6.1.1.24). Catalysed by nondiscriminating glutamyl-tRNA synthetase: A4V08_06805.
- Porphobilinogen <=> Hydroxymethylbilane. 4 Porphobilinogen + H2O <=> Hydroxymethylbilane + 4 Ammonia (R00084, EC 2.5.1.61). Catalysed by hydroxymethylbilane synthase: A4V08_00865.
- Hydroxymethylbilane <=> Uroporphyrinogen III. Hydroxymethylbilane <=> Uroporphyrinogen III + H2O (R03165, EC 4.2.1.75). Catalysed by uroporphyrinogen III methyltransferase / synthase: A4V08_00860.
- 2-Phosphoglycolate <=> Glycolate. 2-Phosphoglycolate + H2O <=> Glycolate + Orthophosphate (R01334, EC 3.1.3.18). Catalysed by phosphoglycolate phosphatase: A4V08_01545, A4V08_05205, A4V08_06965.
- Uridine <=> alpha-D-Ribose 1-phosphate. Uridine + Orthophosphate <=> Uracil + alpha-D-Ribose 1-phosphate (R01876, EC 2.4.2.2, 2.4.2.3). Catalysed by pyrimidine-nucleoside phosphorylase: A4V08_05090; uridine phosphorylase: A4V08_00285, A4V08_04190, A4V08_25895.
- D-Ribulose 1-phosphate <=> Glycerone phosphate. D-Ribulose 1-phosphate <=> Glycerone phosphate + Glycolaldehyde (R12696, EC 4.1.2.17). Catalysed by L-fuculose-phosphate aldolase: A4V08_19515, A4V08_19790, A4V08_30880.
- 4-Hydroxy-3-polyprenylbenzoate <=> 2-Polyprenylphenol. 2-Polyprenylphenol + CO2 <=> 4-Hydroxy-3-polyprenylbenzoate (R04985, EC 4.1.1.98). Catalysed by flavin prenyltransferase: A4V08_04555, A4V08_07365.
- beta-D-Glucuronoside <=> D-Glucuronate. H2O + beta-D-Glucuronoside <=> D-Glucuronate + Alcohol (R01478, EC 3.2.1.31). Catalysed by beta-glucuronidase: A4V08_05670, A4V08_11330.
- Xylitol <=> D-Xylulose. Xylitol + NAD+ <=> D-Xylulose + NADH + H+ (R01896, EC 1.1.1.14). Catalysed by L-iditol 2-dehydrogenase: A4V08_11480, A4V08_19465.
- D-Xylulose <=> D-Xylulose 5-phosphate. ATP + D-Xylulose <=> ADP + D-Xylulose 5-phosphate (R01639, EC 2.7.1.17). Catalysed by xylulokinase: A4V08_11280, A4V08_20600, A4V08_30180, A4V08_32800, A4V08_33470.
- (GlcA)2 (GlcNAc)1 (S)1 <=> (GlcA)1 (GlcNAc)1 (S)1. G13040 + H2O <=> G09660 + D-Glucuronate (R07818, EC 3.2.1.31). Catalysed by beta-glucuronidase: A4V08_05670, A4V08_11330.
- Phenylacetic acid <=> Phenylacetyl-CoA. ATP + Phenylacetic acid + CoA <=> AMP + Diphosphate + Phenylacetyl-CoA (R02539, EC 6.2.1.30). Catalysed by phenylacetate-CoA ligase: A4V08_10555, A4V08_10570, A4V08_20940.
- (3S)-3-Hydroxyadipyl-CoA <=> 3-Oxoadipyl-CoA. (3S)-3-Hydroxyadipyl-CoA + NAD+ <=> 3-Oxoadipyl-CoA + NADH + H+ (R06941, EC 1.1.1.157). Catalysed by 3-hydroxybutyryl-CoA dehydrogenase: A4V08_16635, A4V08_31450.
- Oxaloacetate + Propanoyl-CoA <=> 2-Methylcitrate. 2-Methylcitrate + CoA <=> Propanoyl-CoA + Oxaloacetate + H2O (R00931, EC 2.3.3.5). Catalysed by 2-methylcitrate synthase: A4V08_00810, A4V08_04750.
- L-Leucine <=> 4-Methyl-2-oxopentanoate. L-Leucine + 2-Oxoglutarate <=> 4-Methyl-2-oxopentanoate + L-Glutamate (R01090, EC 2.6.1.42). Catalysed by branched-chain amino acid aminotransferase: A4V08_13560.
- Oxaloacetate <=> L-Aspartate. L-Aspartate + 2-Oxoglutarate <=> Oxaloacetate + L-Glutamate (R00355, EC 2.6.1.1). Catalysed by aspartate aminotransferase: A4V08_33315.
- N-Acetyl-L-citrulline <=> L-Citrulline. N-Acetyl-L-citrulline + H2O <=> Acetate + L-Citrulline (R09107, EC 3.5.1.16). Catalysed by acetylornithine deacetylase: A4V08_10595.
- Anthraniloyl-CoA <=> 2-Methylquinolin-4-ol. Anthraniloyl-CoA + 2 Malonyl-CoA <=> 2-Methylquinolin-4-ol + 3 CO2 + 3 CoA (R12049, EC 2.3.1.-). Catalysed by acyl carrier protein: A4V08_00995, A4V08_01140, A4V08_01150, A4V08_12065, A4V08_16300, A4V08_32965.
- Indoleglycerol phosphate <=> Indole. Indoleglycerol phosphate <=> Indole + D-Glyceraldehyde 3-phosphate (R02340, EC 4.2.1.20). Catalysed by tryptophan synthase alpha chain: A4V08_14680; tryptophan synthase beta chain: A4V08_14685.
- 2-Dehydropantoate <=> (R)-Pantoate. (R)-Pantoate + NADP+ <=> 2-Dehydropantoate + NADPH + H+ (R02472, EC 1.1.1.169). Catalysed by 2-dehydropantoate 2-reductase: A4V08_08600, A4V08_26400, A4V08_27115.
- Nitrogen <=> Ammonia. 16 ATP + Nitrogen + 8 Reduced ferredoxin + 8 H+ + 16 H2O <=> 16 Orthophosphate + 16 ADP + 8 Oxidized ferredoxin + 2 Ammonia + Hydrogen (R05185, EC 1.18.6.1). Catalysed by nitrogenase iron protein NifH: A4V08_21770.
- 2-Oxo-3-hydroxy-4-phosphobutanoate <=> O-Phospho-4-hydroxy-L-threonine. O-Phospho-4-hydroxy-L-threonine + 2-Oxoglutarate <=> 2-Oxo-3-hydroxy-4-phosphobutanoate + L-Glutamate (R05085, EC 2.6.1.52). Catalysed by phosphoserine aminotransferase: A4V08_23510.
- O-Phospho-4-hydroxy-L-threonine <=> 2-Amino-3-oxo-4-phosphonooxybutyrate. O-Phospho-4-hydroxy-L-threonine + NAD+ <=> 2-Amino-3-oxo-4-phosphonooxybutyrate + NADH + H+ (R05681, EC 1.1.1.262). Catalysed by 4-hydroxythreonine-4-phosphate dehydrogenase: A4V08_24855.
- 2-Amino-3-oxo-4-phosphonooxybutyrate <=> 3-Amino-2-oxopropyl phosphate. 2-Amino-3-oxo-4-phosphonooxybutyrate <=> 3-Amino-2-oxopropyl phosphate + CO2 (R07406, EC 1.1.1.262). Catalysed by 4-hydroxythreonine-4-phosphate dehydrogenase: A4V08_24855.
- D-Galactonate <=> 2-Dehydro-3-deoxy-D-galactonate. D-Galactonate <=> 2-Dehydro-3-deoxy-D-galactonate + H2O (R03033, EC 4.2.1.6). Catalysed by galactonate dehydratase: A4V08_12950.
- Thiamin monophosphate <=> Thiamine. Thiamin monophosphate + H2O <=> Thiamine + Orthophosphate (R02135, EC 3.1.3.100). Catalysed by ribosome biogenesis GTPase / thiamine phosphate phosphatase: A4V08_02575.
- Thiamine <=> Thiamin diphosphate. ATP + Thiamine <=> AMP + Thiamin diphosphate (R00619, EC 2.7.6.2). Catalysed by thiamine pyrophosphokinase: A4V08_02565.
- Dethiobiotin <=> Biotin. Dethiobiotin + Sulfur donor + 2 S-Adenosyl-L-methionine + 2 e- + 2 H+ <=> Biotin + 2 L-Methionine + 2 5'-Deoxyadenosine (R01078, EC 2.8.1.6). Catalysed by biotin synthase: A4V08_14835.
- (S)-Allantoin <=> Allantoate. (S)-Allantoin + H2O <=> Allantoate (R02425, EC 3.5.2.5). Catalysed by allantoinase: A4V08_02895.
- Starch <=> Maltodextrin. Starch + n H2O <=> (n+1) Maltodextrin (R11261, EC 3.2.1.68). Catalysed by isoamylase: A4V08_02810, A4V08_19130.
- L-Threonine <=> 2-Oxobutanoate. L-Threonine <=> 2-Oxobutanoate + Ammonia (R00996, EC 4.3.1.19). Catalysed by threonine dehydratase: A4V08_00975.
- S-Adenosyl-L-homocysteine <=> S-Ribosyl-L-homocysteine. S-Adenosyl-L-homocysteine + H2O <=> S-Ribosyl-L-homocysteine + Adenine (R00194, EC 3.2.2.9). Catalysed by adenosylhomocysteine nucleosidase: A4V08_15010.
- Ammonia <=> L-Glutamine. ATP + L-Glutamate + Ammonia <=> ADP + Orthophosphate + L-Glutamine (R00253, EC 6.3.1.2). Catalysed by glutamine synthetase: A4V08_20970, A4V08_26060.
- (2R)-O-Phospho-3-sulfolactate <=> (2R)-3-Sulfolactate. (2R)-O-Phospho-3-sulfolactate + H2O <=> (2R)-3-Sulfolactate + Orthophosphate (R05789, EC 3.1.3.71). Catalysed by 2-phosphosulfolactate phosphatase: A4V08_10200.
- D-Glyceraldehyde <=> D-Glycerate. D-Glyceraldehyde + H2O + Oxidized ferredoxin <=> D-Glycerate + H+ + Reduced ferredoxin (R08571, EC 1.2.7.5). Catalysed by aldehyde:ferredoxin oxidoreductase: A4V08_06010.
- Sedoheptulose 7-phosphate <=> D-glycero-beta-D-manno-Heptose 7-phosphate (R05645, EC 5.3.1.28). Catalysed by D-sedoheptulose 7-phosphate isomerase: A4V08_12900.
- D-glycero-beta-D-manno-Heptose 1,7-bisphosphate <=> D-glycero-beta-D-manno-Heptose 1-phosphate. D-glycero-beta-D-manno-Heptose 1,7-bisphosphate + H2O <=> D-glycero-beta-D-manno-Heptose 1-phosphate + Orthophosphate (R05647, EC 3.1.3.82). Catalysed by D-glycero-D-manno-heptose 1,7-bisphosphate phosphatase: A4V08_12905.
- Propanoyl-CoA <=> Propenoyl-CoA. Electron-transferring flavoprotein + Propanoyl-CoA <=> Reduced electron-transferring flavoprotein + Propenoyl-CoA (R04432, EC 1.3.8.1). Catalysed by butyryl-CoA dehydrogenase: A4V08_31455.
- O-Phospho-L-homoserine <=> L-Threonine. O-Phospho-L-homoserine + H2O <=> L-Threonine + Orthophosphate (R01466, EC 4.2.3.1). Catalysed by threonine synthase: A4V08_20960.
- L-Serine <=> Pyruvate. L-Serine <=> Pyruvate + Ammonia (R00220, EC 4.3.1.17, 4.3.1.19). Catalysed by L-serine dehydratase: A4V08_33305, A4V08_33310; threonine dehydratase: A4V08_00975.
- 1D-myo-Inositol 3-phosphate <=> myo-Inositol. 1D-myo-Inositol 3-phosphate + H2O <=> myo-Inositol + Orthophosphate (R01187, EC 3.1.3.25). Catalysed by myo-inositol-1(or 4)-monophosphatase: A4V08_00195.
- L-Arginine <=> Agmatine. L-Arginine <=> Agmatine + CO2 (R00566, EC 4.1.1.19). Catalysed by arginine decarboxylase: A4V08_16470.
- D-arabino-Hex-3-ulose 6-phosphate <=> D-Fructose 6-phosphate (R05339, EC 5.3.1.27). Catalysed by 6-phospho-3-hexuloisomerase: A4V08_33490.
- 3'-Phosphoadenylyl sulfate <=> Sulfite. Thioredoxin + 3'-Phosphoadenylyl sulfate <=> Thioredoxin disulfide + Sulfite + Adenosine 3',5'-bisphosphate (R02021, EC 1.8.4.8). Catalysed by phosphoadenosine phosphosulfate reductase: A4V08_09805, A4V08_32320.
- Sulfite <=> Hydrogen sulfide. Hydrogen sulfide + 3 NADP+ + 3 H2O <=> Sulfite + 3 NADPH + 3 H+ (R00858, EC 1.8.1.2). Catalysed by anaerobic sulfite reductase subunit C: A4V08_33390; anaerobic sulfite reductase subunit A: A4V08_33380; anaerobic sulfite reductase subunit B: A4V08_33385.
- 1-Acyl-sn-glycerol 3-phosphate <=> Phosphatidate. Phosphatidate + CoA <=> 1-Acyl-sn-glycerol 3-phosphate + Acyl-CoA (R02241, EC 2.3.1.51). Catalysed by 1-acyl-sn-glycerol-3-phosphate acyltransferase: A4V08_17805, A4V08_19300.
- (S)-1-Pyrroline-5-carboxylate <=> L-Proline. L-Proline + NAD+ <=> (S)-1-Pyrroline-5-carboxylate + NADH + H+ (R01248, EC 1.5.1.2). Catalysed by pyrroline-5-carboxylate reductase: A4V08_25040.
- alpha-D-Glucose 6-phosphate <=> D-Glucose 1-phosphate. D-Glucose 1-phosphate <=> alpha-D-Glucose 6-phosphate (R00959, EC 5.4.2.2). Catalysed by phosphoglucomutase: A4V08_21280, A4V08_21515.
- Pectin <=> Pectate. Pectin + n H2O <=> n Methanol + Pectate (R02362, EC 3.1.1.11). Catalysed by pectinesterase: A4V08_34020.
- Digalacturonate <=> D-Galacturonate. Digalacturonate + H2O <=> 2 D-Galacturonate (R07413, EC 3.2.1.67). Catalysed by galacturan 1,4-alpha-galacturonidase: A4V08_02415.
- L-Arogenate <=> L-Phenylalanine. L-Arogenate <=> L-Phenylalanine + H2O + CO2 (R00691, EC 4.2.1.51). Catalysed by chorismate mutase / prephenate dehydratase: A4V08_19305.
- GDP-4-dehydro-6-deoxy-D-mannose <=> GDP-4-dehydro-3,6-dideoxy-alpha-D-mannose. GDP-4-dehydro-6-deoxy-D-mannose + L-Glutamate <=> GDP-4-dehydro-3,6-dideoxy-alpha-D-mannose + 2-Oxoglutarate + Ammonia (R11409, EC 4.2.1.168). Catalysed by GDP-4-dehydro-6-deoxy-alpha-D-mannose 3-dehydratase: A4V08_21435.
- UDP-alpha-D-galactose <=> UDP-alpha-D-galactofuranose (R00505, EC 5.4.99.9). Catalysed by UDP-galactopyranose mutase: A4V08_13125, A4V08_23345.
- Hexadecanoic acid <=> Palmitoyl-CoA. ATP + Hexadecanoic acid + CoA <=> AMP + Palmitoyl-CoA + Diphosphate (R01280, EC 6.2.1.3). Catalysed by long-chain-fatty-acid---CoA ligase: A4V08_12060, A4V08_31430, A4V08_32960.
- Ubiquinone + NADH + H+ => Ubiquinol + NAD+. Ubiquinone + NADH + H+ + 4 H+ <=> Ubiquinol + NAD+ + 4 H+ (R11945, EC 7.1.1.2). Catalysed by NADH-quinone oxidoreductase subunit E: A4V08_05760.
- D-Ribose 5-phosphate <=> 5-Phospho-alpha-D-ribose 1-diphosphate. ATP + D-Ribose 5-phosphate <=> AMP + 5-Phospho-alpha-D-ribose 1-diphosphate (R01049, EC 2.7.6.1). Catalysed by ribose-phosphate pyrophosphokinase: A4V08_11730, A4V08_34590.
- 2-Oxoadipate <=> Glutaryl-CoA. 2-Oxoadipate + CoA + NAD+ <=> Glutaryl-CoA + CO2 + NADH + H+ (R01933, EC 1.2.1.-). Catalysed by dihydrolipoyl dehydrogenase: A4V08_18425, A4V08_22795.
- Malonyl-[acyl-carrier protein] + Hexadecanoyl-[acp] <=> 3-Oxostearoyl-[acp]. Hexadecanoyl-[acp] + Malonyl-[acyl-carrier protein] <=> 3-Oxostearoyl-[acp] + Acyl-carrier protein + CO2 (R07762, EC 2.3.1.179). Catalysed by 3-oxoacyl-[acyl-carrier-protein] synthase II: A4V08_16280.
- 3-Oxostearoyl-[acp] <=> (3R)-3-Hydroxyoctadecanoyl-[acyl-carrier protein]. 3-Oxostearoyl-[acp] + NADPH + H+ <=> (3R)-3-Hydroxyoctadecanoyl-[acyl-carrier protein] + NADP+ (R07763, EC 1.1.1.100). Catalysed by 3-oxoacyl-[acyl-carrier protein] reductase: A4V08_07510, A4V08_16285, A4V08_21730, A4V08_22285.
- (3R)-3-Hydroxyoctadecanoyl-[acyl-carrier protein] <=> (2E)-Octadecenoyl-[acp]. (3R)-3-Hydroxyoctadecanoyl-[acyl-carrier protein] <=> (2E)-Octadecenoyl-[acp] + H2O (R07764, EC 2.3.1.-, 4.2.1.-). Catalysed by 3-hydroxyacyl-[acyl-carrier-protein] dehydratase: A4V08_16270.
- (2E)-Octadecenoyl-[acp] <=> Octadecanoyl-[acyl-carrier protein]. (2E)-Octadecenoyl-[acp] + NADH + H+ <=> Octadecanoyl-[acyl-carrier protein] + NAD+ (R07765, EC 1.3.1.9). Catalysed by enoyl-[acyl-carrier protein] reductase II: A4V08_16295.
- Octanoic acid <=> [Lipoyl-carrier protein E2]-N6-octanoyl-L-lysine. ATP + Octanoic acid + Lipoyl-carrier protein E2 <=> [Lipoyl-carrier protein E2]-N6-octanoyl-L-lysine + AMP + Diphosphate (R12429, EC 6.3.1.20). Catalysed by lipoate---protein ligase: A4V08_18420.
- CoA <=> Acyl-carrier protein. CoA + Apo-[acyl-carrier protein] <=> Adenosine 3',5'-bisphosphate + Acyl-carrier protein (R01625, EC 2.7.8.7, 2.7.8.-). Catalysed by holo-[acyl-carrier protein] synthase: A4V08_34310; 4'-phosphopantetheinyl transferase: A4V08_01235, A4V08_11030, A4V08_12085, A4V08_33050.
- Acetoacetyl-CoA <=> (S)-3-Hydroxybutanoyl-CoA. (S)-3-Hydroxybutanoyl-CoA + NADP+ <=> Acetoacetyl-CoA + NADPH + H+ (R01976, EC 1.1.1.157). Catalysed by 3-hydroxybutyryl-CoA dehydrogenase: A4V08_16635, A4V08_31450.
- Propanoyl-CoA <=> Propanoyl phosphate. Propanoyl-CoA + Orthophosphate <=> Propanoyl phosphate + CoA (R00921, EC 2.3.1.8). Catalysed by phosphate acetyltransferase: A4V08_01510; putative phosphotransacetylase: A4V08_01405, A4V08_24205.
- Fumarate <=> L-Aspartate. L-Aspartate <=> Fumarate + Ammonia (R00490, EC 4.3.1.1). Catalysed by aspartate ammonia-lyase: A4V08_00355.
- L-Glutamate <=> L-Glutamine. L-Glutamine + H2O <=> L-Glutamate + Ammonia (R00256, EC 6.3.5.5). Catalysed by carbamoyl-phosphate synthase large subunit: A4V08_13105, A4V08_26275; carbamoyl-phosphate synthase small subunit: A4V08_26270.
- 2-Oxoglutarate <=> L-Glutamate. 2 L-Glutamate + NADP+ <=> L-Glutamine + 2-Oxoglutarate + NADPH + H+ (R00114, EC 1.4.1.13). Catalysed by glutamate synthase (NADPH) large chain: A4V08_05355; glutamate synthase (NADPH) small chain: A4V08_05350, A4V08_07320, A4V08_27145, A4V08_28950.
- 2-Oxoglutarate <=> L-Glutamate. L-Glutamate + NAD+ + H2O <=> 2-Oxoglutarate + Ammonia + NADH + H+ (R00243, EC 1.4.1.3). Catalysed by glutamate dehydrogenase (NAD(P)+): A4V08_17565, A4V08_19570.
- (4R)-4-Hydroxy-2-oxoglutarate <=> L-erythro-4-Hydroxyglutamate. L-erythro-4-Hydroxyglutamate + 2-Oxoglutarate <=> (4R)-4-Hydroxy-2-oxoglutarate + L-Glutamate (R05052, EC 2.6.1.1). Catalysed by aspartate aminotransferase: A4V08_33315.
- (4R)-4-Hydroxy-2-oxoglutarate <=> L-erythro-4-Hydroxyglutamate. D-Aspartate + (4R)-4-Hydroxy-2-oxoglutarate <=> Oxaloacetate + L-erythro-4-Hydroxyglutamate (R05053, EC 2.6.1.21). Catalysed by D-alanine transaminase: A4V08_09160.
- Pyridoxine <=> Pyridoxine phosphate. ATP + Pyridoxine <=> ADP + Pyridoxine phosphate (R01909, EC 2.7.1.35). Catalysed by pyridoxine kinase: A4V08_02555.
- Glycine <=> L-Threonine. L-Threonine <=> Glycine + Acetaldehyde (R00751, EC 4.1.2.48). Catalysed by threonine aldolase: A4V08_05230, A4V08_14015.
- Ammonia <=> Hydroxylamine. Ammonia + NAD+ + H2O <=> Hydroxylamine + NADH + H+ (R00143, EC 1.7.99.1). Catalysed by hydroxylamine reductase: A4V08_34490.
- Ammonia <=> Carbamoyl phosphate. ATP + Ammonia + HCO3- <=> ADP + Carbamoyl phosphate + H2O (R00150, EC 2.7.2.2). Catalysed by carbamate kinase: A4V08_08000, A4V08_12365, A4V08_26295.
- alpha-D-Ribose 1,2-cyclic phosphate 5-phosphate <=> D-Ribose 1,5-bisphosphate. alpha-D-Ribose 1,2-cyclic phosphate 5-phosphate + H2O <=> D-Ribose 1,5-bisphosphate (R10205, EC 3.1.4.55). Catalysed by phosphoribosyl 1,2-cyclic phosphate phosphodiesterase: A4V08_05595.
- (S)-Lactate <=> Lactoyl-CoA. Lactoyl-CoA + Propanoate <=> (S)-Lactate + Propanoyl-CoA (R01449, EC 2.8.3.1). Catalysed by propionate CoA-transferase: A4V08_16640.
- Acetyl phosphate <=> Acetate. Acetyl phosphate + H2O <=> Acetate + Orthophosphate (R00317, EC 3.6.1.7). Catalysed by acylphosphatase: A4V08_32640.
- Pyruvate <=> Acetyl-CoA. Acetyl-CoA + Formate <=> CoA + Pyruvate (R00212, EC 2.3.1.54). Catalysed by formate C-acetyltransferase: A4V08_19705.
- Pyruvate <=> (S)-Lactate. (S)-Lactate + NAD+ <=> Pyruvate + NADH + H+ (R00703, EC 1.1.1.27). Catalysed by L-lactate dehydrogenase: A4V08_26480.
- Pyruvate <=> L-Cysteine. L-Cysteine + H2O <=> Hydrogen sulfide + Pyruvate + Ammonia (R00782, EC 4.4.1.13). Catalysed by cysteine-S-conjugate beta-lyase: A4V08_05320, A4V08_08625, A4V08_11790, A4V08_12350, A4V08_12465, A4V08_35555.
- L-Cystine <=> Thiocysteine. L-Cystine + H2O <=> Pyruvate + Ammonia + Thiocysteine (R02408, EC 4.4.1.13). Catalysed by cysteine-S-conjugate beta-lyase: A4V08_05320, A4V08_08625, A4V08_11790, A4V08_12350, A4V08_12465, A4V08_35555.
- L-Cysteate <=> 3-Sulfopyruvate. L-Cysteate + 2-Oxoglutarate <=> 3-Sulfopyruvate + L-Glutamate (R02433, EC 2.6.1.1). Catalysed by aspartate aminotransferase: A4V08_33315.
- Pyruvate <=> D-Alanine. D-Alanine + 2-Oxoglutarate <=> Pyruvate + D-Glutamate (R01148, EC 2.6.1.21). Catalysed by D-alanine transaminase: A4V08_09160.
- D-Alanine <=> D-Alanyl-D-alanine. ATP + 2 D-Alanine <=> ADP + Orthophosphate + D-Alanyl-D-alanine (R01150, EC 6.3.2.4). Catalysed by D-alanine-D-alanine ligase: A4V08_12410.
- Pyruvate <=> D-Alanine. D-Amino acid + Pyruvate <=> 2-Oxo acid + D-Alanine (R01344, EC 2.6.1.21). Catalysed by D-alanine transaminase: A4V08_09160.
- 3-Sulfinylpyruvate <=> 3-Sulfino-L-alanine. 3-Sulfino-L-alanine + 2-Oxoglutarate <=> 3-Sulfinylpyruvate + L-Glutamate (R02619, EC 2.6.1.1). Catalysed by aspartate aminotransferase: A4V08_33315.
- L-Cysteine + [Enzyme]-cysteine <=> [Enzyme]-S-sulfanylcysteine. [Enzyme]-cysteine + L-Cysteine <=> [Enzyme]-S-sulfanylcysteine + L-Alanine (R07460, EC 2.8.1.7). Catalysed by cysteine desulfurase: A4V08_25600, A4V08_29030.
- Mercaptopyruvate <=> L-Cysteine. L-Cysteine + 2-Oxoglutarate <=> Mercaptopyruvate + Glutamate (R00896, EC 2.6.1.1). Catalysed by aspartate aminotransferase: A4V08_33315.
- Methylglyoxal <=> Hydroxyacetone. Methylglyoxal + NADH + H+ <=> Hydroxyacetone + NAD+ (R10718, EC 1.1.1.-). Catalysed by methylglyoxal reductase: A4V08_19480.
- Phosphoenolpyruvate <=> Pyruvate. Nucleoside triphosphate + Pyruvate <=> NDP + Phosphoenolpyruvate (R02320, EC 2.7.1.40). Catalysed by pyruvate kinase: A4V08_25030.
- Oxaloacetate <=> L-Aspartate. L-Aspartate + H2O + Oxygen <=> Oxaloacetate + Ammonia + Hydrogen peroxide (R00357, EC 1.4.3.16). Catalysed by L-aspartate oxidase: A4V08_34990.
- Oxaloacetate <=> Pyruvate. Oxaloacetate + 2 Sodium cation <=> Pyruvate + CO2 + 2 Sodium cation (R12212, EC 7.2.4.2). Catalysed by oxaloacetate decarboxylase (Na+ extruding) subunit alpha: A4V08_12180; carboxybiotin decarboxylase: A4V08_12185, A4V08_32675.
- L-Threonine O-3-phosphate <=> D-1-Aminopropan-2-ol O-phosphate. L-Threonine O-3-phosphate <=> D-1-Aminopropan-2-ol O-phosphate + CO2 (R06530, EC 4.1.1.81). Catalysed by threonine-phosphate decarboxylase: A4V08_34000.
- Glyoxylate <=> Glycolate. Glycolate + NAD+ <=> Glyoxylate + NADH + H+ (R00717, EC 1.1.1.29). Catalysed by glycerate dehydrogenase: A4V08_06580, A4V08_16535, A4V08_19455, A4V08_24930.
- 2-Oxoglutarate <=> Succinyl-CoA. 2-Oxoglutarate + CoA + NAD+ <=> Succinyl-CoA + CO2 + NADH + H+ (R08549, EC 1.2.1.105). Catalysed by dihydrolipoyl dehydrogenase: A4V08_18425, A4V08_22795.
- 5'-Methylthioadenosine <=> 5'-S-Methyl-5'-thioinosine. 5'-Methylthioadenosine + H2O <=> 5'-S-Methyl-5'-thioinosine + Ammonia (R09660, EC 3.5.4.31). Catalysed by 5-methylthioadenosine/S-adenosylhomocysteine deaminase: A4V08_12505, A4V08_30615.
- Succinate semialdehyde <=> 2,4-Dihydroxyhept-2-enedioate. Succinate semialdehyde + Pyruvate <=> 2,4-Dihydroxyhept-2-enedioate (R01647, EC 4.1.2.52). Catalysed by 4-hydroxy-2-oxoheptanedioate aldolase: A4V08_06595.
- 4-Hydroxybutanoic acid <=> Succinate semialdehyde. 4-Hydroxybutanoic acid + NAD+ <=> Succinate semialdehyde + NADH + H+ (R01644, EC 1.1.1.61). Catalysed by 4-hydroxybutyrate dehydrogenase: A4V08_31370.
- 4-Hydroxybutanoic acid <=> 4-Hydroxybutyryl-CoA. 4-Hydroxybutanoic acid + Acetyl-CoA <=> 4-Hydroxybutyryl-CoA + Acetate (R05336, EC 2.8.3.-). Catalysed by 4-hydroxybutyrate CoA-transferase: A4V08_31380, A4V08_31385.
- 2-Methylpropanoyl-CoA <=> 2-Methylprop-2-enoyl-CoA. 2-Methylpropanoyl-CoA + Acceptor <=> 2-Methylprop-2-enoyl-CoA + Reduced acceptor (R02661, EC 1.3.8.1). Catalysed by butyryl-CoA dehydrogenase: A4V08_31455.
- D-Phenylalanine <=> Phenylpyruvate. D-Phenylalanine + 2-Oxoglutarate <=> Phenylpyruvate + D-Glutamate (R01582, EC 2.6.1.21). Catalysed by D-alanine transaminase: A4V08_09160.
- Mandelonitrile <=> Prunasin. Prunasin + H2O <=> Mandelonitrile + D-Glucose (R02558, EC 3.2.1.21). Catalysed by beta-glucosidase: A4V08_21260, A4V08_23735, A4V08_23740, A4V08_36015.
- Prunasin <=> Amygdalin. Prunasin + D-Glucose <=> Amygdalin + H2O (R02985, EC 3.2.1.21). Catalysed by beta-glucosidase: A4V08_21260, A4V08_23735, A4V08_23740, A4V08_36015.
- Quercetin <=> Isoquercitrin. Isoquercitrin + H2O <=> Quercetin + beta-D-Glucose (R13065, EC 3.2.1.21). Catalysed by beta-glucosidase: A4V08_21260, A4V08_23735, A4V08_23740, A4V08_36015.
- Glycerone phosphate <=> Methylglyoxal. Glycerone phosphate <=> Methylglyoxal + Orthophosphate (R01016, EC 4.2.3.3). Catalysed by methylglyoxal synthase: A4V08_00710, A4V08_19150.
- 2-Deoxy-5-keto-D-gluconic acid 6-phosphate <=> 2-Deoxy-5-keto-D-gluconic acid. 2-Deoxy-5-keto-D-gluconic acid + ATP <=> 2-Deoxy-5-keto-D-gluconic acid 6-phosphate + ADP (R05661, EC 2.7.1.92). Catalysed by 5-dehydro-2-deoxygluconokinase: A4V08_03095, A4V08_25750.
- D-Fructose 6-phosphate <=> D-Fructose 1,6-bisphosphate. Diphosphate + D-Fructose 6-phosphate <=> Orthophosphate + D-Fructose 1,6-bisphosphate (R00764, EC 2.7.1.90). Catalysed by ATP-dependent phosphofructokinase / diphosphate-dependent phosphofructokinase: A4V08_08700, A4V08_15790, A4V08_21590, A4V08_22360, A4V08_22650, A4V08_33810, A4V08_33840.
- GTP <=> Guanosine 3'-diphosphate 5'-triphosphate. ATP + GTP <=> AMP + Guanosine 3'-diphosphate 5'-triphosphate (R00429, EC 2.7.6.5). Catalysed by GTP diphosphokinase / guanosine-3',5'-bis(diphosphate) 3'-diphosphatase: A4V08_18785, A4V08_19200; GTP pyrophosphokinase: A4V08_19030, A4V08_30685.
- Guanosine 3'-diphosphate 5'-triphosphate <=> Guanosine 3',5'-bis(diphosphate). Guanosine 3'-diphosphate 5'-triphosphate + H2O <=> Guanosine 3',5'-bis(diphosphate) + Orthophosphate (R03409, EC 3.6.1.11, 3.6.1.40). Catalysed by exopolyphosphatase / guanosine-5'-triphosphate,3'-diphosphate pyrophosphatase: A4V08_19315.
- Guanosine 3',5'-bis(diphosphate) <=> GDP. Guanosine 3',5'-bis(diphosphate) + H2O <=> GDP + Diphosphate (R00336, EC 3.1.7.2). Catalysed by GTP diphosphokinase / guanosine-3',5'-bis(diphosphate) 3'-diphosphatase: A4V08_18785, A4V08_19200.
- GDP <=> GTP. GTP + Pyruvate <=> GDP + Phosphoenolpyruvate (R00430, EC 2.7.1.40). Catalysed by pyruvate kinase: A4V08_25030.
- Guanine <=> GMP. GMP + Diphosphate <=> Guanine + 5-Phospho-alpha-D-ribose 1-diphosphate (R01229, EC 2.4.2.22, 2.4.2.8). Catalysed by hypoxanthine phosphoribosyltransferase: A4V08_15380; xanthine phosphoribosyltransferase: A4V08_20865.
- Xanthine <=> Xanthosine 5'-phosphate. Xanthosine 5'-phosphate + Diphosphate <=> Xanthine + 5-Phospho-alpha-D-ribose 1-diphosphate (R02142, EC 2.4.2.22, 2.4.2.8). Catalysed by hypoxanthine phosphoribosyltransferase: A4V08_15380; xanthine phosphoribosyltransferase: A4V08_20865.
- Xanthosine 5'-phosphate <=> Xanthosine. Xanthosine 5'-phosphate + H2O <=> Xanthosine + Orthophosphate (R02719, EC 3.1.3.5). Catalysed by 5'-nucleotidase: A4V08_03815; 5'-nucleotidase / UDP-sugar diphosphatase: A4V08_17670.
- Xanthosine <=> Xanthine. Xanthosine + Orthophosphate <=> Xanthine + alpha-D-Ribose 1-phosphate (R02297, EC 2.4.2.1). Catalysed by purine-nucleoside phosphorylase: A4V08_19220; purine-nucleoside phosphorylase: A4V08_01700, A4V08_20690.
- dGTP <=> dGMP. dGTP + H2O <=> dGMP + Diphosphate (R01855, EC 3.6.1.-). Catalysed by XTP/dITP diphosphohydrolase: A4V08_24090.
- dGTP <=> Deoxyguanosine. dGTP + H2O <=> Deoxyguanosine + Triphosphate (R01856, EC 3.1.5.1). Catalysed by dGTPase: A4V08_04975, A4V08_13900.
- Deoxyguanosine <=> dGMP. dGMP + H2O <=> Deoxyguanosine + Orthophosphate (R01968, EC 3.1.3.5). Catalysed by 5'-nucleotidase: A4V08_03815; 5'-nucleotidase / UDP-sugar diphosphatase: A4V08_17670.
- Deoxyguanosine <=> Guanine. Deoxyguanosine + Orthophosphate <=> Guanine + 2-Deoxy-D-ribose 1-phosphate (R01969, EC 2.4.2.1). Catalysed by purine-nucleoside phosphorylase: A4V08_19220; purine-nucleoside phosphorylase: A4V08_01700, A4V08_20690.
- GTP <=> dGTP. GTP + Formate <=> dGTP + CO2 + H2O (R11633, EC 1.1.98.6). Catalysed by ribonucleoside-triphosphate reductase (formate): A4V08_00585, A4V08_26125, A4V08_27085.
- Dihydrofolate <=> Folate. Dihydrofolate + NAD+ <=> Folate + NADH + H+ (R02235, EC 1.5.1.3). Catalysed by dihydrofolate reductase: A4V08_27125, A4V08_27130.
- Folate <=> Tetrahydrofolate. Tetrahydrofolate + 2 NAD+ <=> Folate + 2 NADH + 2 H+ (R00937, EC 1.5.1.3). Catalysed by dihydrofolate reductase: A4V08_27125, A4V08_27130.
- Folinic acid <=> 5,10-Methenyltetrahydrofolate. ATP + Folinic acid + H+ <=> ADP + Orthophosphate + 5,10-Methenyltetrahydrofolate (R02301, EC 6.3.3.2). Catalysed by 5-formyltetrahydrofolate cyclo-ligase: A4V08_20560, A4V08_20845.
- Tetrahydrofolate <=> 10-Formyltetrahydrofolate. L-Methionyl-tRNA + 10-Formyltetrahydrofolate <=> Tetrahydrofolate + N-Formylmethionyl-tRNA (R03940, EC 2.1.2.9). Catalysed by methionyl-tRNA formyltransferase: A4V08_02605.
- Tetrahydrofolate <=> 5,10-Methenyltetrahydrofolate. 5'-Phosphoribosylglycinamide + 5,10-Methenyltetrahydrofolate + H2O <=> 5'-Phosphoribosyl-N-formylglycinamide + Tetrahydrofolate (R04326, EC 2.1.2.2). Catalysed by phosphoribosylglycinamide formyltransferase 1: A4V08_15875, A4V08_30845.
- Folate <=> Tetrahydrofolate. Tetrahydrofolate + 2 NADP+ <=> Folate + 2 NADPH + 2 H+ (R00940, EC 1.5.1.3). Catalysed by dihydrofolate reductase: A4V08_27125, A4V08_27130.
- Dihydrofolate <=> Folate. Dihydrofolate + NADP+ <=> Folate + NADPH + H+ (R02236, EC 1.5.1.3). Catalysed by dihydrofolate reductase: A4V08_27125, A4V08_27130.
- L-Methionine <=> Methanethiol. O-Acetyl-L-homoserine + Methanethiol <=> L-Methionine + Acetate (R00651, EC 2.5.1.49). Catalysed by O-acetylhomoserine (thiol)-lyase: A4V08_02735, A4V08_29760.
- P1,P4-Bis(5'-adenosyl)tetraphosphate <=> ADP. P1,P4-Bis(5'-adenosyl)tetraphosphate + H2O <=> 2 ADP (R00125, EC 3.6.1.41). Catalysed by bis(5'-nucleosyl)-tetraphosphatase (symmetrical): A4V08_00470.
- Adenosine <=> Adenine. Adenosine + Orthophosphate <=> Adenine + alpha-D-Ribose 1-phosphate (R01561, EC 2.4.2.1). Catalysed by purine-nucleoside phosphorylase: A4V08_19220; purine-nucleoside phosphorylase: A4V08_01700, A4V08_20690; purine-nucleoside/S-methyl-5'-thioadenosine phosphorylase / adenosine deaminase: A4V08_34585.
- AMP <=> Adenine. AMP + Diphosphate <=> Adenine + 5-Phospho-alpha-D-ribose 1-diphosphate (R00190, EC 2.4.2.7). Catalysed by adenine phosphoribosyltransferase: A4V08_18775.
- dATP <=> dADP. dATP + Pyruvate <=> dADP + Phosphoenolpyruvate (R01138, EC 2.7.1.40). Catalysed by pyruvate kinase: A4V08_25030.
- dADP <=> dAMP. ATP + dAMP <=> ADP + dADP (R01547, EC 2.7.4.3). Catalysed by adenylate kinase: A4V08_22190.
- dAMP <=> Deoxyadenosine. dAMP + H2O <=> Deoxyadenosine + Orthophosphate (R02088, EC 3.1.3.5). Catalysed by 5'-nucleotidase: A4V08_03815; 5'-nucleotidase / UDP-sugar diphosphatase: A4V08_17670.
- Deoxyadenosine <=> Adenine. Deoxyadenosine + Orthophosphate <=> Adenine + 2-Deoxy-D-ribose 1-phosphate (R02557, EC 2.4.2.1). Catalysed by purine-nucleoside phosphorylase: A4V08_19220; purine-nucleoside phosphorylase: A4V08_01700, A4V08_20690.
